One subsystem of 1196176.3 (emmamglass/PATHGENN), a genome-scale metabolic model of Listeria monocytogenes serotype 1/2a str. 88-0478: 6 reactions and 5 genes.
The model file names no subsystems; reactions are grouped by the subsystem or pathway that their identifiers have in BiGG, VMH, KEGG or MetaCyc, so a group may be only a fragment of its pathway.
The model names genes by KEGG entries, such as dal:Dalk_2056. These are probably homologs, not this organism's own genes.

- (4S,7R)-4-Isopropenyl-7-methyl-2-oxo-oxepanone + H2O → (3S)-6-Hydroxy-3-isopropenyl-heptanoate + H+ in the cytosol. 4-isopropenyl-7-methyloxepan-2-one lactonohydrolase (EC 3.1.1.83), encoded by dal:Dalk_2056 or brc:BCCGELA001_30945 or lmoi:VV02_16325.
- Perillyl alcohol + NAD ⇌ Perillaldehyde + NADH + H+ in the cytosol. Perillyl-alcohol:NAD+ oxidoreductase (EC 1.1.1.144), encoded by ag:AAC25032.
- (+)-Limonene + NADPH + O2 + H+ → Limonene oxide + H2O + NADP in the cytosol. limonene,NADPH:oxygen oxidoreductase (EC 1.14.13.107), encoded by thaa:CFI11_01855.
- NADH + O2 + H+ + Limonene → (4S)-Limonene-1,2-epoxide + H2O + NAD in the cytosol. (S)-limonene,NADH:oxygen oxidoreductase (EC 1.14.13.107), encoded by thaa:CFI11_01855.
- NADH + O2 + H+ + (+)-Limonene → H2O + NAD + Limonene oxide in the cytosol. Limonene 1,2-Monooxygenase (EC 1.14.13.107), encoded by thaa:CFI11_01855.
- NADPH + O2 + H+ + Limonene → H2O + NADP + (4S)-Limonene-1,2-epoxide in the cytosol. (S)-limonene,NADPH:oxygen oxidoreductase (EC 1.14.13.107), encoded by thaa:CFI11_01855.

Genes: dal:Dalk_2056, brc:BCCGELA001_30945, lmoi:VV02_16325, ag:AAC25032, thaa:CFI11_01855

Subsystem: Limonene and pinene degradation